Inorganic Ion Transport and Metabolism in an organism or community that the file does not name
Subsystem of F3R11 (sirno/niche_expansion_data), a genome-scale metabolic model of an organism or community that the file does not name. It holds 42 reactions and 37 genes.
The model file names no subsystems; reactions are grouped by the subsystem or pathway that their identifiers have in BiGG, VMH, KEGG or MetaCyc, so a group may be only a fragment of its pathway.

1. Calcium / sodium antiporter (1:1)
   Calcium [cytosol] + Sodium [periplasm] <=> Sodium [cytosol] + Calcium [periplasm]
   Genes: SEED_fig_6666666_289137_peg_1659

2. Chloride transport out via proton antiport (2:1) (periplasm)
   H+ [cytosol] + 2 Chloride [periplasm] => 2 Chloride [cytosol] + H+ [periplasm]
   Genes: SEED_fig_6666666_289137_peg_2141

3. Copper transport in via permease (no H+)
   Cu2+ [periplasm] => Cu2+ [cytosol]
   Genes: SEED_fig_6666666_289137_peg_1123

4. FMNH2-dependent monooxygenase, EC 1.14.14.5
   Reduced FMN + Isethionic acid + O2 => FMN + Glycolaldehyde + H+ + H2O + Sulfite  (cytosol)

5. FMNH2-dependent monooxygenase (ethanesulfonate)
   Ethanesulfonate + Reduced FMN + O2 => Acetaldehyde + FMN + H+ + H2O + Sulfite  (cytosol)

6. FMNH2-dependent monooxygenase (butanesulfonate), EC 1.14.14.5
   Butanesulfonate + Reduced FMN + O2 => Butanal + FMN + H+ + H2O + Sulfite  (cytosol)

7. Iron (III) transport via ABC system (periplasm to cytoplasm), EC 3.6.3.30
   ATP [cytosol] + H2O [cytosol] + Fe3+ [periplasm] => ADP [cytosol] + Fe3+ [cytosol] + H+ [cytosol] + Phosphate [cytosol]
   Genes: SEED_fig_6666666_289137_peg_2325

8. Iron transport from ferric-dicitrate via ABC system (periplasm)
   ATP [cytosol] + H2O [cytosol] + Fe(III)dicitrate [periplasm] => ADP [cytosol] + 2 Citrate [cytosol] + Fe3+ [cytosol] + H+ [cytosol] + Phosphate [cytosol]
   Genes: SEED_fig_6666666_289137_peg_2594

9. Fe-enterobactin transport via ABC system (periplasm), EC 3.6.3.34
   ATP [cytosol] + H2O [cytosol] + Fe-enterobactin [periplasm] => ADP [cytosol] + Fe-enterobactin [cytosol] + H+ [cytosol] + Phosphate [cytosol]
   Genes: SEED_fig_6666666_289137_peg_1463

10. Fe-enterobactin reduction (Fe(III)-unloading)
   2 Fe-enterobactin + Reduced riboflavin => 2 Enterochelin + 2 Fe2+ + 2 H+ + Riboflavin  (cytosol)

11. Iron (Fe+2) transport out via proton antiport (periplasm)
   Fe2+ [cytosol] + H+ [periplasm] => H+ [cytosol] + Fe2+ [periplasm]
   Genes: SEED_fig_6666666_289137_peg_2540

12. Iron (II) transport via ABC system (periplasm)
   ATP [cytosol] + H2O [cytosol] + Fe2+ [periplasm] => ADP [cytosol] + Fe2+ [cytosol] + H+ [cytosol] + Phosphate [cytosol]
   Genes: SEED_fig_6666666_289137_peg_1015 or SEED_fig_6666666_289137_peg_1641

13. Iron (+2) transport in via permease (no H+)
   Fe2+ [periplasm] => Fe2+ [cytosol]
   Genes: SEED_fig_6666666_289137_peg_1123

14. Enterochelin transport (secretion periplasm)
   Enterochelin [periplasm] + H+ [periplasm] => H+ [cytosol] + Enterochelin [extracellular space]
   Genes: SEED_fig_6666666_289137_peg_697

15. Molybdate transport via ABC system (periplasm), EC 3.6.3.29
   ATP [cytosol] + H2O [cytosol] + Molybdate [periplasm] => ADP [cytosol] + H+ [cytosol] + Molybdate [cytosol] + Phosphate [cytosol]
   Genes: SEED_fig_6666666_289137_peg_1811 or SEED_fig_6666666_289137_peg_1812 or (SEED_fig_6666666_289137_peg_2324 and SEED_fig_6666666_289137_peg_486) or (SEED_fig_6666666_289137_peg_484 and SEED_fig_6666666_289137_peg_486) or (SEED_fig_6666666_289137_peg_1810 and SEED_fig_6666666_289137_peg_1811 and SEED_fig_6666666_289137_peg_1812) or (SEED_fig_6666666_289137_peg_483 and SEED_fig_6666666_289137_peg_484 and SEED_fig_6666666_289137_peg_486) or (SEED_fig_6666666_289137_peg_484 and SEED_fig_6666666_289137_peg_485 and SEED_fig_6666666_289137_peg_486) or (SEED_fig_6666666_289137_peg_483 and SEED_fig_6666666_289137_peg_484 and SEED_fig_6666666_289137_peg_485 and SEED_fig_6666666_289137_peg_486)

16. Sodium proton antiporter (H:NA is 1.5) (periplasm)
   2 Sodium [cytosol] + 3 H+ [periplasm] => 3 H+ [cytosol] + 2 Sodium [periplasm]
   Genes: SEED_fig_6666666_289137_peg_2844

17. Sodium transport out via proton antiport (cytoplasm to periplasm)
   Sodium [cytosol] + H+ [periplasm] => H+ [cytosol] + Sodium [periplasm]
   Genes: SEED_fig_6666666_289137_peg_2015 or SEED_fig_6666666_289137_peg_2232 or SEED_fig_6666666_289137_peg_2878

18. Ammonia reversible transport (periplasm)
   Ammonium [periplasm] <=> Ammonium [cytosol]
   Genes: none (spontaneous)

19. Nitrate transport in via nitrite antiport (periplasm)
   Nitrite [cytosol] + Nitrate [periplasm] => Nitrate [cytosol] + Nitrite [periplasm]
   Genes: SEED_fig_6666666_289137_peg_1440

20. O2 transport via diffusion (periplasm)
   O2 [periplasm] <=> O2 [cytosol]
   Genes: none (spontaneous)

21. Phosphate transport via ABC system (uptake, periplasm), EC 3.6.3.27
   ATP [cytosol] + H2O [cytosol] + Phosphate [periplasm] => ADP [cytosol] + H+ [cytosol] + 2 Phosphate [cytosol]
   Genes: SEED_fig_6666666_289137_peg_1881 or SEED_fig_6666666_289137_peg_1884

22. Salmochelin S4 Fe III transport via ABC system periplasm
   ATP [cytosol] + H2O [cytosol] + Salmochelin-S4-Fe-III [periplasm] => ADP [cytosol] + H+ [cytosol] + Phosphate [cytosol] + Salmochelin-S4-Fe-III [cytosol]
   Genes: SEED_fig_6666666_289137_peg_1463 or SEED_fig_6666666_289137_peg_924

23. Salmochelin S4 Fe III reduction Fe III unloading
   Reduced riboflavin + 2 Salmochelin-S4-Fe-III => 2 Fe2+ + 2 H+ + Riboflavin + 2 Salmochelin-S4  (cytosol)

24. Salmochelin S4 transport secretion periplasm
   H+ [periplasm] + Salmochelin-S4 [periplasm] => H+ [cytosol] + Salmochelin-S4 [extracellular space]

25. Sulfate transport in via proton symport (periplasm to cytoplasm)
   H+ [periplasm] + Sulfate [periplasm] => H+ [cytosol] + Sulfate [cytosol]
   Genes: SEED_fig_6666666_289137_peg_1756

26. Sulfate transport via ABC system (periplasm), EC 3.6.3.25
   ATP [cytosol] + H2O [cytosol] + Sulfate [periplasm] => ADP [cytosol] + H+ [cytosol] + Phosphate [cytosol] + Sulfate [cytosol]
   Genes: SEED_fig_6666666_289137_peg_1812 or SEED_fig_6666666_289137_peg_2325 or (SEED_fig_6666666_289137_peg_2324 and SEED_fig_6666666_289137_peg_486) or (SEED_fig_6666666_289137_peg_484 and SEED_fig_6666666_289137_peg_486) or (SEED_fig_6666666_289137_peg_1810 and SEED_fig_6666666_289137_peg_1811 and SEED_fig_6666666_289137_peg_1812) or (SEED_fig_6666666_289137_peg_483 and SEED_fig_6666666_289137_peg_484 and SEED_fig_6666666_289137_peg_486) or (SEED_fig_6666666_289137_peg_484 and SEED_fig_6666666_289137_peg_485 and SEED_fig_6666666_289137_peg_486) or (SEED_fig_6666666_289137_peg_483 and SEED_fig_6666666_289137_peg_484 and SEED_fig_6666666_289137_peg_485 and SEED_fig_6666666_289137_peg_486)

27. Thiosulfate transport via ABC system (periplasm), EC 3.6.3.25
   ATP [cytosol] + H2O [cytosol] + Thiosulfate [periplasm] => ADP [cytosol] + H+ [cytosol] + Phosphate [cytosol] + Thiosulfate [cytosol]
   Genes: SEED_fig_6666666_289137_peg_2325 or (SEED_fig_6666666_289137_peg_2324 and SEED_fig_6666666_289137_peg_486) or (SEED_fig_6666666_289137_peg_484 and SEED_fig_6666666_289137_peg_486) or (SEED_fig_6666666_289137_peg_483 and SEED_fig_6666666_289137_peg_484 and SEED_fig_6666666_289137_peg_486) or (SEED_fig_6666666_289137_peg_484 and SEED_fig_6666666_289137_peg_485 and SEED_fig_6666666_289137_peg_486) or (SEED_fig_6666666_289137_peg_483 and SEED_fig_6666666_289137_peg_484 and SEED_fig_6666666_289137_peg_485 and SEED_fig_6666666_289137_peg_486)

28. Cadmium (Cd+2) transport out via proton antiport (periplasm)
   Cadmium [cytosol] + H+ [periplasm] => H+ [cytosol] + Cadmium [periplasm]
   Genes: SEED_fig_6666666_289137_peg_2540

29. Cadmium (+2) transport in via permease (no H+)
   Cadmium [periplasm] => Cadmium [cytosol]
   Genes: SEED_fig_6666666_289137_peg_1123

30. Cobalt II transport via ABC system periplasm I
   ATP [cytosol] + H2O [cytosol] + Co2+ [periplasm] => ADP [cytosol] + Co2+ [cytosol] + H+ [cytosol] + Phosphate [cytosol]
   Genes: SEED_fig_6666666_289137_peg_730

31. Cobalt (Co+2) transport out via proton antiport (periplasm)
   Co2+ [cytosol] + H+ [periplasm] => H+ [cytosol] + Co2+ [periplasm]
   Genes: SEED_fig_6666666_289137_peg_2540

32. Cobalt transport in via permease (no H+)
   Co2+ [periplasm] => Co2+ [cytosol]
   Genes: SEED_fig_6666666_289137_peg_1123

33. Potassium transport in via proton symport (periplasm)
   H+ [periplasm] + Potassium [periplasm] => H+ [cytosol] + Potassium [cytosol]
   Genes: SEED_fig_6666666_289137_peg_2759 or SEED_fig_6666666_289137_peg_28

34. Potassium transport out via proton antiport (periplasm)
   Potassium [cytosol] + H+ [periplasm] => H+ [cytosol] + Potassium [periplasm]
   Genes: SEED_fig_6666666_289137_peg_1106 or SEED_fig_6666666_289137_peg_1217 or SEED_fig_6666666_289137_peg_2015 or SEED_fig_6666666_289137_peg_2878

35. Manganese (Mn+2) transport out via proton antiport (periplasm)
   Mn2+ [cytosol] + H+ [periplasm] => H+ [cytosol] + Mn2+ [periplasm]
   Genes: SEED_fig_6666666_289137_peg_2540

36. Manganese transport in via permease (no H+)
   Mn2+ [periplasm] => Mn2+ [cytosol]
   Genes: SEED_fig_6666666_289137_peg_1123

37. Manganese Mn2 transport via ABC system periplasm, EC 3.6.3.35
   ATP [cytosol] + H2O [cytosol] + Mn2+ [periplasm] => ADP [cytosol] + H+ [cytosol] + Mn2+ [cytosol] + Phosphate [cytosol]
   Genes: SEED_fig_6666666_289137_peg_730

38. Nickle (Ni+2) transport out via proton antiport (periplasm)
   Nickel [cytosol] + H+ [periplasm] => H+ [cytosol] + Nickel [periplasm]
   Genes: SEED_fig_6666666_289137_peg_2540

39. Nickel transport via ABC system (uptake, periplasm), EC 3.6.3.24
   ATP [cytosol] + H2O [cytosol] + Nickel [periplasm] => ADP [cytosol] + H+ [cytosol] + Nickel [cytosol] + Phosphate [cytosol]
   Genes: SEED_fig_6666666_289137_peg_1645 or SEED_fig_6666666_289137_peg_730

40. Zinc (Zn+2) transport out via proton antiport (periplasm)
   Zinc [cytosol] + H+ [periplasm] => H+ [cytosol] + Zinc [periplasm]
   Genes: SEED_fig_6666666_289137_peg_2540

41. Zinc transport in via permease (no H+)
   Zinc [periplasm] => Zinc [cytosol]
   Genes: SEED_fig_6666666_289137_peg_1123

42. Zinc (Zn+2) transport via ABC system (periplasm), EC 3.6.3.5
   ATP [cytosol] + H2O [cytosol] + Zinc [periplasm] => ADP [cytosol] + H+ [cytosol] + Phosphate [cytosol] + Zinc [cytosol]
   Genes: SEED_fig_6666666_289137_peg_1991 or SEED_fig_6666666_289137_peg_2268 or SEED_fig_6666666_289137_peg_730 or (SEED_fig_6666666_289137_peg_1991 and SEED_fig_6666666_289137_peg_295) or (SEED_fig_6666666_289137_peg_1991 and SEED_fig_6666666_289137_peg_1992 and SEED_fig_6666666_289137_peg_295)

Genes: SEED_fig_6666666_289137_peg_1659, SEED_fig_6666666_289137_peg_2540, SEED_fig_6666666_289137_peg_1123, SEED_fig_6666666_289137_peg_2141, SEED_fig_6666666_289137_peg_730, SEED_fig_6666666_289137_peg_1015, SEED_fig_6666666_289137_peg_1641, SEED_fig_6666666_289137_peg_2325, SEED_fig_6666666_289137_peg_2594, SEED_fig_6666666_289137_peg_1463, SEED_fig_6666666_289137_peg_697, SEED_fig_6666666_289137_peg_2759, SEED_fig_6666666_289137_peg_28, SEED_fig_6666666_289137_peg_1106, SEED_fig_6666666_289137_peg_1217, SEED_fig_6666666_289137_peg_2015, SEED_fig_6666666_289137_peg_2878, SEED_fig_6666666_289137_peg_1811, SEED_fig_6666666_289137_peg_1812, SEED_fig_6666666_289137_peg_2324, SEED_fig_6666666_289137_peg_486, SEED_fig_6666666_289137_peg_484, SEED_fig_6666666_289137_peg_1810, SEED_fig_6666666_289137_peg_483, SEED_fig_6666666_289137_peg_485, SEED_fig_6666666_289137_peg_2844, SEED_fig_6666666_289137_peg_2232, SEED_fig_6666666_289137_peg_1645, SEED_fig_6666666_289137_peg_1440, SEED_fig_6666666_289137_peg_1881, SEED_fig_6666666_289137_peg_1884, SEED_fig_6666666_289137_peg_924, SEED_fig_6666666_289137_peg_1756, SEED_fig_6666666_289137_peg_1991, SEED_fig_6666666_289137_peg_2268, SEED_fig_6666666_289137_peg_295, SEED_fig_6666666_289137_peg_1992